AGORA2 Aggregatibacter aphrophilus NJ8700: Vitamin B2 metabolism
Organism: Aggregatibacter aphrophilus NJ8700
14 reactions and 14 genes.

reaction | equation | compartment | EC | gene rule | PMID
3,4-Dihydroxy-2-butanone-4-phosphate synthase | D-ribulose 5-phosphate(2-) => 3,4-dihydroxy-2-butanone 4-phosphate + Formate + H+ | cytosol | 4.1.99.12 | 634176.4.1747_6.peg | -
riboflavin synthase | 4-(1-D-Ribitylamino)-5-aminouracil + 3,4-dihydroxy-2-butanone 4-phosphate => 6,7-Dimethyl-8-(1-D-ribityl)lumazine + 2 H2O + phosphate | cytosol | 2.5.1.9 | 634176.4.638_8.peg | -
riboflavin synthase | 2 6,7-Dimethyl-8-(1-D-ribityl)lumazine => 4-(1-D-Ribitylamino)-5-aminouracil + Riboflavin | cytosol | 2.5.1.9 | 634176.4.855_10.peg | -
Riboflavin Kinase | ATP + Riboflavin => ADP + FMN + H+ | cytosol | 2.7.1.26 | 634176.4.2194_19_17.peg | -
FMN Adenylyltransferase | ATP + FMN + H+ => FAD + Diphosphate | cytosol | 2.7.7.2 | 634176.4.2194_19_17.peg | -
Ferroxidase | 4 Fe2+ + 4 H+ + O2 => 4 Fe3+ + 2 H2O | cytosol | 1.16.3.1 | g.2675.peg.864 | -
GTP cyclohydrolase II | GTP + 3 H2O => 2,5-Diamino-6-hydroxy-4-(5-phosphoribosylamino)-pyrimidine + Formate + 2 H+ + Diphosphate | cytosol | 3.5.4.25 | 634176.4.582.peg | -
diaminohydroxyphosphoribosylaminopyrimidine deaminase | 2,5-Diamino-6-hydroxy-4-(5-phosphoribosylamino)-pyrimidine + H2O + H+ => 5-Amino-6-(5-phosphoribosylamino)uracil + Ammonium | cytosol | 3.5.4.26 | g.2675.peg.383 and g.2675.peg.383 | -
5-amino-6-(5-phosphoribosylamino)uracil reductase | 5-Amino-6-(5-phosphoribosylamino)uracil + H+ + NADPH => 5-Amino-6-(5-phosphoribitylamino)uracil + NADP+ | cytosol | 1.1.1.193 | 634176.4.1035_2_5.peg | -
pyrimidine phosphatase | 5-Amino-6-(5-phosphoribitylamino)uracil + H2O => 4-(1-D-Ribitylamino)-5-aminouracil + phosphate | cytosol | 3.1.3.- | - | -
GTP cyclohydrolase II (25drapp) | GTP + 3 H2O => 2,5-Diamino-6-(ribosylamino)-4-(3H)-pyrimidinone 5-phosphate + Formate + 2 H+ + Diphosphate | cytosol | 3.5.4.25 | 634176.4.peg.582 | -
diaminohydroxyphosphoribosylaminopryrimidine deaminase (25drapp) | 2,5-Diamino-6-(ribosylamino)-4-(3H)-pyrimidinone 5-phosphate + H2O + H+ => 5-Amino-6-(5-phosphoribosylamino)uracil + Ammonium | cytosol | 3.5.4.26 | 634176.4.1035_2_5.peg | -
GTP diphosphokinase | ATP + GTP => AMP + Guanosine 3-diphosphate 5-triphosphate + H+ | cytosol | 2.7.6.5 | g.2675.peg.916 or g.2675.peg.633 | -
5-Nucleotidase (dTMP) | H2O + NMN => phosphate + N-Ribosylnicotinamide | cytosol | 3.1.3.35, 3.1.3.5, 3.1.3.89 | (g.2675.peg.404 or g.2675.peg.984) or g.2675.peg.1204 | -